One subsystem of No description (dengxiao01/model_contorl), a genome-scale metabolic model of Bacillus cereus ATCC 14579: 3 reactions and 2 genes.
The model file names no subsystems; reactions are grouped by the subsystem or pathway that their identifiers have in BiGG, VMH, KEGG or MetaCyc, so a group may be only a fragment of its pathway.

1. mnxr100656, EC 3.7.1.3
   L-alanine + H(+) + 3-hydroxyanthranilate <-> 3-hydroxy-L-kynurenine + H2O  (generic compartment 1)
   Genes: kynU;BC_2759
   Rhea 25143, 25144; KEGG R02668; MetaNetX MNXR100656

2. mnxr100946, EC 3.7.1.3
   L-alanine + anthranilate + H(+) <-> L-kynurenine + H2O  (generic compartment 1)
   Genes: kynU;BC_2759
   Rhea 16813, 16814; KEGG R00987; MetaNetX MNXR100946

3. mnxr153575, EC 3.5.1.9
   H(+) + formate + L-kynurenine <-> N-formyl-L-kynurenine + H2O  (generic compartment 1)
   Genes: kynB;BC_2758
   Rhea 13009, 13010; KEGG R01959; MetaNetX MNXR153575

Genes: kynU;BC_2759, kynB;BC_2758

Subsystem: Tryptophan metabolism